Starch and sucrose metabolism in an organism or community that the file does not name
Subsystem of Mycobacterium_SEED_model (GalanVE/MeIA_2025_Bioinformatica), a genome-scale metabolic model of an organism or community that the file does not name. It holds 6 reactions and 7 genes.
The model file names no subsystems; reactions are grouped by the subsystem or pathway that their identifiers have in BiGG, VMH, KEGG or MetaCyc, so a group may be only a fragment of its pathway.

1. maltose glucohydrolase, EC 3.2.1.20
   H2O + Maltose → 2 D-Glucose  (cytosol_0)
   Genes: fig|6666666.1447716.peg.1584 or fig|6666666.1447716.peg.4299

2. alpha,alpha-Trehalose glucohydrolase, EC 3.2.1.28
   H2O + TRHL ⇌ 2 D-Glucose  (cytosol_0)
   Genes: fig|6666666.1447716.peg.1665

3. ATP alpha D glucose 1 phosphate adenylyltransferase, EC 2.7.7.27
   ATP + Glucose-1-phosphate ⇌ PPi + ADPglucose  (cytosol_0)
   Genes: fig|6666666.1447716.peg.1371 and unknown gene

4. UDPglucuronate 4-epimerase, EC 5.1.3.6
   UDPglucuronate ⇌ UDPgalacturonate  (cytosol_0)
   Genes: fig|6666666.1447716.peg.1479

5. Trehalose-6-phosphate phosphohydrolase, EC 3.1.3.12
   H2O + Trehalose 6-phosphate → Phosphate + TRHL  (cytosol_0)
   Genes: fig|6666666.1447716.peg.588

6. 3 phospho D glyceroyl phosphate alpha D glucose 1 phosphate 6 phosphotransferase, EC 2.7.1.106
   H+ + Glucose-1-phosphate + 1,3-Bisphospho-D-glycerate ⇌ 3-Phosphoglycerate + alpha-D-glucose-1,6-biphosphate  (cytosol_0)
   Genes: fig|6666666.1447716.peg.3392